iPP668 (opencobra/m_model_collection): Quinone Biosynthesis
Organism: an organism or community that the file does not name
9 reactions.
The model file names no subsystems; reactions are grouped by the subsystem or pathway that their identifiers have in BiGG, VMH, KEGG or MetaCyc, so a group may be only a fragment of its pathway.

reaction | equation | compartment | EC | gene rule | PMID
S adenosyl L methionine3 hexaprenyl 4 5 dihydroxylate O methyltransferase  mitochondrial | amet + 3dh5hpb -> 3hph5mb + ahcys + h | mitochondria | 2.1.1.114 | - | -
3 Hexaprenyl 4 hydroxy 5 methoxybenzoate decarboxylase  mitochondrial | 3hph5mb -> 2hp6mp + co2 | mitochondria | 4.1.1 | - | -
2 Hexaprenyl 6 methoxyphenol monooxygenase  mitochondrial | 2hp6mp + o2 -> 2hp6mbq + h2o | mitochondria | - | - | -
2 hexaprenyl 6 methoxy 1 4 benzoquinone methyltransferase  mitochondrial | 2hp6mbq + amet -> ahcys + 2hpmmbq + h | mitochondria | - | - | -
2 hexaprenyl 3 methyl 6 methoxy 1 4 benzoquinone monooxygenase  mitochondrial | 2hpmmbq + 0.5 o2 -> 2hpmhmbq | mitochondria | - | - | -
2 hexaprenyl 3 methyl 5 hydroxy 6 methoxy 1 4 benzoquinone methyltransferase  mitochondrial | amet + 2hpmhmbq -> q6 + h + ahcys | mitochondria | - | - | -
3 Hexaprenyl 4 5 dihydroxybenzoate hydroxylase  mitochondrial | 0.5 o2 + 3ophb_5 -> 3dh5hpb | cytoplasm | - | - | -
Trans pentaprenyltranstransferase  mitochondrial | ipdp + pendp -> ppi + hexdp | mitochondria | 2.5.1.- | - | -
Hydroxybenzoate octaprenyltransferase  mitochondrial | 4hbz + hexdp -> 3ophb_5 + ppi | mitochondria | 2.5.1.39 | - | -